Fatty acid activation in an organism or community that the file does not name
Subsystem of Recon2.2_FBC_trimmed_final (PhysiCelldFBA/dfba_sbml_models), a genome-scale metabolic model of an organism or community that the file does not name. It holds 17 reactions and 7 genes.
The model file names no subsystems; reactions are grouped by the subsystem or pathway that their identifiers have in BiGG, VMH, KEGG or MetaCyc, so a group may be only a fragment of its pathway.

1. fatty-acid--CoA ligase (hexadecenoate)
   ATP(4-) + coenzyme A(4-) + palmitoleate → AMP(2-) + (E)-hexadec-2-enoyl-CoA(4-) + diphosphate(3-)  (cytoplasm)
   Genes: HGNC_24174 or HGNC_3569

2. fatty-acid--CoA ligase
   AMP(2-) + (11E)-octadecenoyl-CoA(4-) + diphosphate(3-) → ATP(4-) + coenzyme A(4-) + trans-vaccenate  (cytoplasm)
   Genes: HGNC_3569

3. fatty-acid--CoA ligase, EC 6.2.1.3
   ATP(4-) + coenzyme A(4-) + linoleate ⇌ AMP(2-) + linoleoyl-CoA + diphosphate(3-)  (cytoplasm)
   Genes: HGNC_24174 or HGNC_3569 or HGNC_3570 or HGNC_3571

4. fatty-acid--CoA ligase
   AMP(2-) + trans-2-octadecenoyl-CoA + diphosphate(3-) → ATP(4-) + coenzyme A(4-) + elaidate  (cytoplasm)
   Genes: HGNC_3569

5. fatty-acid--CoA ligase
   ATP(4-) + coenzyme A(4-) + gamma-linolenate ⇌ AMP(2-) + gamma-linolenoyl-CoA(4-) + diphosphate(3-)  (cytoplasm)
   Genes: HGNC_16496 or HGNC_16526 or HGNC_24174 or HGNC_3569 or HGNC_3570 or HGNC_3571

6. fatty-acid--CoA ligase
   AMP(2-) + diphosphate(3-) + (6Z,9Z,12Z,15Z)-octadecatetraenoyl-CoA(4-) → ATP(4-) + coenzyme A(4-) + all-cis-octadeca-6,9,12,15-tetraenoic acid  (cytoplasm)
   Genes: HGNC_3569

7. fatty-acid--CoA ligase, EC 6.2.1.3
   ATP(4-) + coenzyme A(4-) + alpha-linolenate → AMP(2-) + alpha-linolenoyl-CoA + diphosphate(3-)  (cytoplasm)
   Genes: HGNC_3569

8. fatty-acid--CoA ligase
   AMP(2-) + all-cis-icosa-8,11,14-trienoyl-CoA + diphosphate(3-) → ATP(4-) + coenzyme A(4-) + all-cis-icosa-8,11,14-trienoate  (cytoplasm)
   Genes: HGNC_3569

9. fatty-acid--CoA ligase
   ATP(4-) + coenzyme A(4-) + pristanic acid → AMP(2-) + diphosphate(3-) + pristanoyl-CoA  (cytoplasm)
   Genes: HGNC_10996

10. fatty-acid--CoA ligase
   AMP(2-) + (8Z,11Z,14Z,17Z)-icosatetraenoyl-CoA(4-) + diphosphate(3-) → ATP(4-) + coenzyme A(4-) + icosatetraenoic acid  (cytoplasm)
   Genes: HGNC_3569

11. fatty-acid--CoA ligase, EC 6.2.1.15
   arachidonate + ATP(4-) + coenzyme A(4-) → AMP(2-) + arachidonoyl-CoA(4-) + diphosphate(3-)  (cytoplasm)
   Genes: HGNC_3570 or HGNC_3570 or HGNC_3569 or HGNC_3571 or HGNC_3571 or HGNC_16496 or HGNC_16496

12. fatty-acid--CoA ligase
   AMP(2-) + diphosphate(3-) + (5Z,8Z,11Z,14Z,17Z)-icosapentaenoyl-CoA(4-) → ATP(4-) + coenzyme A(4-) + all-cis-5,8,11,14,17-icosapentaenoate  (cytoplasm)
   Genes: HGNC_3569 or HGNC_16496

13. fatty-acid--CoA ligase
   ATP(4-) + coenzyme A(4-) + lignocerate → AMP(2-) + diphosphate(3-) + tetracosanoyl-CoA(4-)  (cytoplasm)
   Genes: HGNC_3569

14. fatty-acid--CoA ligase
   (7Z,10Z,13Z,16Z)-docosatetraenoyl-CoA(4-) + AMP(2-) + diphosphate(3-) → all-cis-docosa-7,10,13,16-tetraenoic acid + ATP(4-) + coenzyme A(4-)  (cytoplasm)
   Genes: HGNC_3569

15. fatty-acid--CoA ligase
   ATP(4-) + coenzyme A(4-) + (15Z)-tetracosenoate → AMP(2-) + (15Z)-tetracosenoyl-CoA(4-) + diphosphate(3-)  (cytoplasm)
   Genes: HGNC_3569

16. fatty-acid--CoA ligase
   AMP(2-) + docosa-4,7,10,13,16-pentaenoyl coenzyme A + diphosphate(3-) → ATP(4-) + coenzyme A(4-) + (4Z,7Z,10Z,13Z,16Z)-docosa-4,7,10,13,16-pentaenoic acid  (cytoplasm)
   Genes: HGNC_3569

17. fatty-acid--CoA ligase
   AMP(2-) + (7Z,10Z,13Z,16Z,19Z)-docosapentaenoyl-CoA(4-) + diphosphate(3-) → ATP(4-) + (7Z,10Z,13Z,16Z,19Z)-docosapentaenoic acid + coenzyme A(4-)  (cytoplasm)
   Genes: HGNC_3569

Genes: HGNC_24174, HGNC_3569, HGNC_3570, HGNC_3571, HGNC_16496, HGNC_16526, HGNC_10996